iCZ843_M_2 (abzuniga22/gem3): Transport, glyoxysome
Organism: an organism or community that the file does not name
12 reactions and 7 genes.
The model file names no subsystems; reactions are grouped by the subsystem or pathway that their identifiers have in BiGG, VMH, KEGG or MetaCyc, so a group may be only a fragment of its pathway.

1. 2-Phosphoglycolate transport via passive diffusion, glyoxysomal
   2-Phosphoglycolate [glyoxysome] <-> 2-Phosphoglycolate [cytoplasm]

2. Acetyl-CoA:CoA antiporter, glyoxysomal
   Acetyl-CoA [cytoplasm] + CoA [glyoxysome] <-> Acetyl-CoA [glyoxysome] + CoA [cytoplasm]
   Genes: maker_Scaffold_645-augustus-gene-0.44

3. Asparagine/H+ symporter, glyoxysomal
   L-Asparagine [cytoplasm] + H+ [cytoplasm] <-> L-Asparagine [glyoxysome] + 2 H+ [glyoxysome]
   Genes: maker_Scaffold_1280-augustus-gene-0.132

4. Amino acid transporter (asp-L), glyoxysomal
   L-Aspartate [glyoxysome] + H+ [glyoxysome] <-> L-Aspartate [cytoplasm] + H+ [cytoplasm]
   Genes: maker_Scaffold_313-snap-gene-0.153

5. citrate transport, glyoxysome
   Citrate [cytoplasm] <-> Citrate [glyoxysome]

6. fatty acyl-CoA peroxisomal transport via ABC system (4:0)
   ATP [cytoplasm] + Butanoyl-CoA [glyoxysome] + H2O [cytoplasm] -> ADP [cytoplasm] + Butanoyl-CoA [cytoplasm] + H+ [cytoplasm] + Phosphate [cytoplasm]

7. formate transport out via proton symport, glyoxysomal
   Formate [glyoxysome] + H+ [glyoxysome] -> Formate [cytoplasm] + H+ [cytoplasm]
   Genes: maker_Scaffold_134-augustus-gene-0.162

8. 10-Formyltetrahydrofolate glyoxysomal transport via diffusion
   10-Formyltetrahydrofolate [cytoplasm] <-> 10-Formyltetrahydrofolate [glyoxysome]

9. Neutral amino acid transporter (ala-L), glyoxysomal
   L-Alanine [cytoplasm] + Sodium [cytoplasm] <-> L-Alanine [glyoxysome] + Sodium [glyoxysome]
   Genes: genemark_Scaffold_243-abinit-gene-0.28

10. Amino acid transporter (ala-L), glyoxysomal
   L-Alanine [cytoplasm] + H+ [cytoplasm] <-> L-Alanine [glyoxysome] + H+ [glyoxysome]
   Genes: maker_Scaffold_97-snap-gene-0.144

11. Amino acid transporter (gly), glyoxysomal
   Glycine [cytoplasm] + H+ [cytoplasm] <-> Glycine [glyoxysome] + H+ [glyoxysome]
   Genes: maker_Scaffold_97-snap-gene-0.144

12. 5,10-Methenyltetrahydrofolate uptake carrier, glyoxysome
   5,10-Methenyltetrahydrofolate [cytoplasm] <-> H+ [glyoxysome] + 5,10-Methenyltetrahydrofolate [glyoxysome]
   Genes: maker_Scaffold_300-augustus-gene-0.50

Genes: maker_Scaffold_645-augustus-gene-0.44, maker_Scaffold_1280-augustus-gene-0.132, maker_Scaffold_313-snap-gene-0.153, maker_Scaffold_134-augustus-gene-0.162, genemark_Scaffold_243-abinit-gene-0.28, maker_Scaffold_97-snap-gene-0.144, maker_Scaffold_300-augustus-gene-0.50